One subsystem of iMK_draft05 (jdtibochab/sensitivityAnalysis), a genome-scale metabolic model of an organism or community that the file does not name: 1056 reactions and 4 genes (part 8 of 12).
The model file names no subsystems; reactions are grouped by the subsystem or pathway that their identifiers have in BiGG, VMH, KEGG or MetaCyc, so a group may be only a fragment of its pathway.

631. Phospholipid: diacylglycerol acyltransferase (16:1(9Z)/14:0/16:1(9Z))
   1,2-Diacyl-sn-glycerol(16:1(9Z)/14:0) + Phosphatidylcholine(22:6(4Z,7Z,10Z,13Z,16Z,19Z)/16:1(9Z)) => 1-22:6(4Z,7Z,10Z,13Z,16Z,19Z)-2-lysophosphatidylcholine + Triacylglycerol (16:1(9Z)/14:0/16:1(9Z))  (cytosol)
   Genes: CylT024712-RA or CylT028751-RA
   Note: Reaction included by getModelFromHomology

632. Phospholipid: diacylglycerol acyltransferase (16:1(9Z)/14:0/16:1(9Z))
   1,2-Diacyl-sn-glycerol(16:1(9Z)/14:0) + Phosphatidylcholine(18:2(9Z,12Z)/16:1(9Z)) => 1-18:2(9Z,12Z)-2-lysophosphatidylcholine + Triacylglycerol (16:1(9Z)/14:0/16:1(9Z))  (cytosol)
   Genes: CylT024712-RA or CylT028751-RA
   Note: Reaction included by getModelFromHomology

633. Phospholipid: diacylglycerol acyltransferase (16:1(9Z)/14:0/16:1(9Z))
   1,2-Diacyl-sn-glycerol(16:1(9Z)/14:0) + Phosphatidylethanolamine(14:0/16:1(9Z)) => 1-Acyl-sn-glycero-3-phosphoethanolamine (n-C14:0) + Triacylglycerol (16:1(9Z)/14:0/16:1(9Z))  (cytosol)
   Genes: CylT024712-RA or CylT028751-RA
   Note: Reaction included by getModelFromHomology

634. Phospholipid: diacylglycerol acyltransferase (16:1(9Z)/14:0/16:1(9Z))
   1,2-Diacyl-sn-glycerol(16:1(9Z)/14:0) + Phosphatidylethanolamine(16:0/16:1(9Z)) => 1-Acyl-sn-glycero-3-phosphoethanolamine (n-C16:0) + Triacylglycerol (16:1(9Z)/14:0/16:1(9Z))  (cytosol)
   Genes: CylT024712-RA or CylT028751-RA
   Note: Reaction included by getModelFromHomology

635. Phospholipid: diacylglycerol acyltransferase (16:1(9Z)/14:0/16:1(9Z))
   1,2-Diacyl-sn-glycerol(16:1(9Z)/14:0) + Phosphatidylethanolamine (dihexadec-9enoyl, n-C16:1) => 1-Acyl-sn-glycero-3-phosphoethanolamine (n-C16:1) + Triacylglycerol (16:1(9Z)/14:0/16:1(9Z))  (cytosol)
   Genes: CylT024712-RA or CylT028751-RA
   Note: Reaction included by getModelFromHomology

636. Phospholipid: diacylglycerol acyltransferase (16:1(9Z)/14:0/16:1(9Z))
   1,2-Diacyl-sn-glycerol(16:1(9Z)/14:0) + Phosphatidylethanolamine(18:0/16:1(9Z)) => 1-Acyl-sn-glycero-3-phosphoethanolamine (n-C18:0) + Triacylglycerol (16:1(9Z)/14:0/16:1(9Z))  (cytosol)
   Genes: CylT024712-RA or CylT028751-RA
   Note: Reaction included by getModelFromHomology

637. Phospholipid: diacylglycerol acyltransferase (16:1(9Z)/14:0/16:1(9Z))
   1,2-Diacyl-sn-glycerol(16:1(9Z)/14:0) + Phosphatidylethanolamine(18:1(9Z)/16:1(9Z)) => 1-Acyl-sn-glycero-3-phosphoethanolamine (n-C18:1) + Triacylglycerol (16:1(9Z)/14:0/16:1(9Z))  (cytosol)
   Genes: CylT024712-RA or CylT028751-RA
   Note: Reaction included by getModelFromHomology

638. Phospholipid: diacylglycerol acyltransferase (16:1(9Z)/14:0/16:1(9Z))
   1,2-Diacyl-sn-glycerol(16:1(9Z)/14:0) + Phosphatidylethanolamine(20:5(5Z,8Z,11Z,14Z,17Z)/16:1(9Z)) => 1-20:5(5Z,8Z,11Z,14Z,17Z)-2-lysophosphatidylethanolamine + Triacylglycerol (16:1(9Z)/14:0/16:1(9Z))  (cytosol)
   Genes: CylT024712-RA or CylT028751-RA
   Note: Reaction included by getModelFromHomology

639. Phospholipid: diacylglycerol acyltransferase (16:1(9Z)/14:0/16:1(9Z))
   1,2-Diacyl-sn-glycerol(16:1(9Z)/14:0) + Phosphatidylethanolamine(22:6(4Z,7Z,10Z,13Z,16Z,19Z)/16:1(9Z)) => 1-22:6(4Z,7Z,10Z,13Z,16Z,19Z)-2-lysophosphatidylethanolamine + Triacylglycerol (16:1(9Z)/14:0/16:1(9Z))  (cytosol)
   Genes: CylT024712-RA or CylT028751-RA
   Note: Reaction included by getModelFromHomology

640. Phospholipid: diacylglycerol acyltransferase (16:1(9Z)/14:0/16:1(9Z))
   1,2-Diacyl-sn-glycerol(16:1(9Z)/14:0) + Phosphatidylethanolamine(18:2(9Z,12Z)/16:1(9Z)) => 1-18:2(9Z,12Z)-2-lysophosphatidylethanolamine + Triacylglycerol (16:1(9Z)/14:0/16:1(9Z))  (cytosol)
   Genes: CylT024712-RA or CylT028751-RA
   Note: Reaction included by getModelFromHomology

641. Phospholipid: diacylglycerol acyltransferase (16:1(9Z)/20:5(5Z,8Z,11Z,14Z,17Z)/18:3(6Z,9Z,12Z))
   1,2-Diacyl-sn-glycerol(16:1(9Z)/20:5(5Z,8Z,11Z,14Z,17Z)) + Phosphatidylcholine(14:0/18:3(6Z,9Z,12Z)) => 1-14:0-2-lysophosphatidylcholine + Triacylglycerol (16:1(9Z)/20:5(5Z,8Z,11Z,14Z,17Z)/18:3(6Z,9Z,12Z))  (cytosol)
   Genes: CylT024712-RA or CylT028751-RA
   Note: Reaction included by getModelFromHomology

642. Phospholipid: diacylglycerol acyltransferase (16:1(9Z)/20:5(5Z,8Z,11Z,14Z,17Z)/18:3(6Z,9Z,12Z))
   1,2-Diacyl-sn-glycerol(16:1(9Z)/20:5(5Z,8Z,11Z,14Z,17Z)) + Phosphatidylcholine(16:0/18:3(6Z,9Z,12Z)) => 1-16:0-2-lysophosphatidylcholine + Triacylglycerol (16:1(9Z)/20:5(5Z,8Z,11Z,14Z,17Z)/18:3(6Z,9Z,12Z))  (cytosol)
   Genes: CylT024712-RA or CylT028751-RA
   Note: Reaction included by getModelFromHomology

643. Phospholipid: diacylglycerol acyltransferase (16:1(9Z)/20:5(5Z,8Z,11Z,14Z,17Z)/18:3(6Z,9Z,12Z))
   1,2-Diacyl-sn-glycerol(16:1(9Z)/20:5(5Z,8Z,11Z,14Z,17Z)) + Phosphatidylcholine(16:1(9Z)/18:3(6Z,9Z,12Z)) => 1-16:1(9Z)-2-lysophosphatidylcholine + Triacylglycerol (16:1(9Z)/20:5(5Z,8Z,11Z,14Z,17Z)/18:3(6Z,9Z,12Z))  (cytosol)
   Genes: CylT024712-RA or CylT028751-RA
   Note: Reaction included by getModelFromHomology

644. Phospholipid: diacylglycerol acyltransferase (16:1(9Z)/20:5(5Z,8Z,11Z,14Z,17Z)/18:3(6Z,9Z,12Z))
   1,2-Diacyl-sn-glycerol(16:1(9Z)/20:5(5Z,8Z,11Z,14Z,17Z)) + Phosphatidylcholine(18:0/18:3(6Z,9Z,12Z)) => 1-18:0-2-lysophosphatidylcholine + Triacylglycerol (16:1(9Z)/20:5(5Z,8Z,11Z,14Z,17Z)/18:3(6Z,9Z,12Z))  (cytosol)
   Genes: CylT024712-RA or CylT028751-RA
   Note: Reaction included by getModelFromHomology

645. Phospholipid: diacylglycerol acyltransferase (16:1(9Z)/20:5(5Z,8Z,11Z,14Z,17Z)/18:3(6Z,9Z,12Z))
   1,2-Diacyl-sn-glycerol(16:1(9Z)/20:5(5Z,8Z,11Z,14Z,17Z)) + Phosphatidylcholine(18:2(9Z,12Z)/18:3(6Z,9Z,12Z)) => 1-18:2(9Z,12Z)-2-lysophosphatidylcholine + Triacylglycerol (16:1(9Z)/20:5(5Z,8Z,11Z,14Z,17Z)/18:3(6Z,9Z,12Z))  (cytosol)
   Genes: CylT024712-RA or CylT028751-RA
   Note: Reaction included by getModelFromHomology

646. Phospholipid: diacylglycerol acyltransferase (16:1(9Z)/20:5(5Z,8Z,11Z,14Z,17Z)/18:3(6Z,9Z,12Z))
   1,2-Diacyl-sn-glycerol(16:1(9Z)/20:5(5Z,8Z,11Z,14Z,17Z)) + Phosphatidylcholine(18:1(9Z)/18:3(6Z,9Z,12Z)) => 1-18:1(9Z)-2-lysophosphatidylcholine + Triacylglycerol (16:1(9Z)/20:5(5Z,8Z,11Z,14Z,17Z)/18:3(6Z,9Z,12Z))  (cytosol)
   Genes: CylT024712-RA or CylT028751-RA
   Note: Reaction included by getModelFromHomology

647. Phospholipid: diacylglycerol acyltransferase (16:1(9Z)/20:5(5Z,8Z,11Z,14Z,17Z)/18:3(6Z,9Z,12Z))
   1,2-Diacyl-sn-glycerol(16:1(9Z)/20:5(5Z,8Z,11Z,14Z,17Z)) + Phosphatidylcholine(20:5(5Z,8Z,11Z,14Z,17Z)/18:3(6Z,9Z,12Z)) => 1-20:5(5Z,8Z,11Z,14Z,17Z)-2-lysophosphatidylcholine + Triacylglycerol (16:1(9Z)/20:5(5Z,8Z,11Z,14Z,17Z)/18:3(6Z,9Z,12Z))  (cytosol)
   Genes: CylT024712-RA or CylT028751-RA
   Note: Reaction included by getModelFromHomology

648. Phospholipid: diacylglycerol acyltransferase (16:1(9Z)/20:5(5Z,8Z,11Z,14Z,17Z)/18:3(6Z,9Z,12Z))
   1,2-Diacyl-sn-glycerol(16:1(9Z)/20:5(5Z,8Z,11Z,14Z,17Z)) + Phosphatidylcholine(22:6(4Z,7Z,10Z,13Z,16Z,19Z)/18:3(6Z,9Z,12Z)) => 1-22:6(4Z,7Z,10Z,13Z,16Z,19Z)-2-lysophosphatidylcholine + Triacylglycerol (16:1(9Z)/20:5(5Z,8Z,11Z,14Z,17Z)/18:3(6Z,9Z,12Z))  (cytosol)
   Genes: CylT024712-RA or CylT028751-RA
   Note: Reaction included by getModelFromHomology

649. Phospholipid: diacylglycerol acyltransferase (16:1(9Z)/20:5(5Z,8Z,11Z,14Z,17Z)/18:3(6Z,9Z,12Z))
   1,2-Diacyl-sn-glycerol(16:1(9Z)/20:5(5Z,8Z,11Z,14Z,17Z)) + Phosphatidylethanolamine(14:0/18:3(6Z,9Z,12Z)) => 1-Acyl-sn-glycero-3-phosphoethanolamine (n-C14:0) + Triacylglycerol (16:1(9Z)/20:5(5Z,8Z,11Z,14Z,17Z)/18:3(6Z,9Z,12Z))  (cytosol)
   Genes: CylT024712-RA or CylT028751-RA
   Note: Reaction included by getModelFromHomology

650. Phospholipid: diacylglycerol acyltransferase (16:1(9Z)/20:5(5Z,8Z,11Z,14Z,17Z)/18:3(6Z,9Z,12Z))
   1,2-Diacyl-sn-glycerol(16:1(9Z)/20:5(5Z,8Z,11Z,14Z,17Z)) + Phosphatidylethanolamine(16:0/18:3(6Z,9Z,12Z)) => 1-Acyl-sn-glycero-3-phosphoethanolamine (n-C16:0) + Triacylglycerol (16:1(9Z)/20:5(5Z,8Z,11Z,14Z,17Z)/18:3(6Z,9Z,12Z))  (cytosol)
   Genes: CylT024712-RA or CylT028751-RA
   Note: Reaction included by getModelFromHomology

651. Phospholipid: diacylglycerol acyltransferase (16:1(9Z)/20:5(5Z,8Z,11Z,14Z,17Z)/18:3(6Z,9Z,12Z))
   1,2-Diacyl-sn-glycerol(16:1(9Z)/20:5(5Z,8Z,11Z,14Z,17Z)) + Phosphatidylethanolamine(16:1(9Z)/18:3(6Z,9Z,12Z)) => 1-Acyl-sn-glycero-3-phosphoethanolamine (n-C16:1) + Triacylglycerol (16:1(9Z)/20:5(5Z,8Z,11Z,14Z,17Z)/18:3(6Z,9Z,12Z))  (cytosol)
   Genes: CylT024712-RA or CylT028751-RA
   Note: Reaction included by getModelFromHomology

652. Phospholipid: diacylglycerol acyltransferase (16:1(9Z)/20:5(5Z,8Z,11Z,14Z,17Z)/18:3(6Z,9Z,12Z))
   1,2-Diacyl-sn-glycerol(16:1(9Z)/20:5(5Z,8Z,11Z,14Z,17Z)) + Phosphatidylethanolamine(18:0/18:3(6Z,9Z,12Z)) => 1-Acyl-sn-glycero-3-phosphoethanolamine (n-C18:0) + Triacylglycerol (16:1(9Z)/20:5(5Z,8Z,11Z,14Z,17Z)/18:3(6Z,9Z,12Z))  (cytosol)
   Genes: CylT024712-RA or CylT028751-RA
   Note: Reaction included by getModelFromHomology

653. Phospholipid: diacylglycerol acyltransferase (16:1(9Z)/20:5(5Z,8Z,11Z,14Z,17Z)/18:3(6Z,9Z,12Z))
   1,2-Diacyl-sn-glycerol(16:1(9Z)/20:5(5Z,8Z,11Z,14Z,17Z)) + Phosphatidylethanolamine(18:2(9Z,12Z)/18:3(6Z,9Z,12Z)) => 1-18:2(9Z,12Z)-2-lysophosphatidylethanolamine + Triacylglycerol (16:1(9Z)/20:5(5Z,8Z,11Z,14Z,17Z)/18:3(6Z,9Z,12Z))  (cytosol)
   Genes: CylT024712-RA or CylT028751-RA
   Note: Reaction included by getModelFromHomology

654. Phospholipid: diacylglycerol acyltransferase (16:1(9Z)/20:5(5Z,8Z,11Z,14Z,17Z)/18:3(6Z,9Z,12Z))
   1,2-Diacyl-sn-glycerol(16:1(9Z)/20:5(5Z,8Z,11Z,14Z,17Z)) + Phosphatidylethanolamine(18:1(9Z)/18:3(6Z,9Z,12Z)) => 1-Acyl-sn-glycero-3-phosphoethanolamine (n-C18:1) + Triacylglycerol (16:1(9Z)/20:5(5Z,8Z,11Z,14Z,17Z)/18:3(6Z,9Z,12Z))  (cytosol)
   Genes: CylT024712-RA or CylT028751-RA
   Note: Reaction included by getModelFromHomology

655. Phospholipid: diacylglycerol acyltransferase (16:1(9Z)/20:5(5Z,8Z,11Z,14Z,17Z)/18:3(6Z,9Z,12Z))
   1,2-Diacyl-sn-glycerol(16:1(9Z)/20:5(5Z,8Z,11Z,14Z,17Z)) + Phosphatidylethanolamine(20:5(5Z,8Z,11Z,14Z,17Z)/18:3(6Z,9Z,12Z)) => 1-20:5(5Z,8Z,11Z,14Z,17Z)-2-lysophosphatidylethanolamine + Triacylglycerol (16:1(9Z)/20:5(5Z,8Z,11Z,14Z,17Z)/18:3(6Z,9Z,12Z))  (cytosol)
   Genes: CylT024712-RA or CylT028751-RA
   Note: Reaction included by getModelFromHomology

656. Phospholipid: diacylglycerol acyltransferase (16:1(9Z)/20:5(5Z,8Z,11Z,14Z,17Z)/18:3(6Z,9Z,12Z))
   1,2-Diacyl-sn-glycerol(16:1(9Z)/20:5(5Z,8Z,11Z,14Z,17Z)) + Phosphatidylethanolamine(22:6(4Z,7Z,10Z,13Z,16Z,19Z)/18:3(6Z,9Z,12Z)) => 1-22:6(4Z,7Z,10Z,13Z,16Z,19Z)-2-lysophosphatidylethanolamine + Triacylglycerol (16:1(9Z)/20:5(5Z,8Z,11Z,14Z,17Z)/18:3(6Z,9Z,12Z))  (cytosol)
   Genes: CylT024712-RA or CylT028751-RA
   Note: Reaction included by getModelFromHomology

657. Phospholipid: diacylglycerol acyltransferase (16:1(9Z)/20:5(5Z,8Z,11Z,14Z,17Z)/20:4(5Z,8Z,11Z,14Z))
   1,2-Diacyl-sn-glycerol(16:1(9Z)/20:5(5Z,8Z,11Z,14Z,17Z)) + Phosphatidylcholine(14:0/20:4(5Z,8Z,11Z,14Z)) => 1-14:0-2-lysophosphatidylcholine + Triacylglycerol (16:1(9Z)/20:5(5Z,8Z,11Z,14Z,17Z)/20:4(5Z,8Z,11Z,14Z))  (cytosol)
   Genes: CylT024712-RA or CylT028751-RA
   Note: Reaction included by getModelFromHomology

658. Phospholipid: diacylglycerol acyltransferase (16:1(9Z)/20:5(5Z,8Z,11Z,14Z,17Z)/20:4(5Z,8Z,11Z,14Z))
   1,2-Diacyl-sn-glycerol(16:1(9Z)/20:5(5Z,8Z,11Z,14Z,17Z)) + Phosphatidylcholine(16:0/20:4(5Z,8Z,11Z,14Z)) => 1-16:0-2-lysophosphatidylcholine + Triacylglycerol (16:1(9Z)/20:5(5Z,8Z,11Z,14Z,17Z)/20:4(5Z,8Z,11Z,14Z))  (cytosol)
   Genes: CylT024712-RA or CylT028751-RA
   Note: Reaction included by getModelFromHomology

659. Phospholipid: diacylglycerol acyltransferase (16:1(9Z)/20:5(5Z,8Z,11Z,14Z,17Z)/20:4(5Z,8Z,11Z,14Z))
   1,2-Diacyl-sn-glycerol(16:1(9Z)/20:5(5Z,8Z,11Z,14Z,17Z)) + Phosphatidylcholine(16:1(9Z)/20:4(5Z,8Z,11Z,14Z)) => 1-16:1(9Z)-2-lysophosphatidylcholine + Triacylglycerol (16:1(9Z)/20:5(5Z,8Z,11Z,14Z,17Z)/20:4(5Z,8Z,11Z,14Z))  (cytosol)
   Genes: CylT024712-RA or CylT028751-RA
   Note: Reaction included by getModelFromHomology

660. Phospholipid: diacylglycerol acyltransferase (16:1(9Z)/20:5(5Z,8Z,11Z,14Z,17Z)/20:4(5Z,8Z,11Z,14Z))
   1,2-Diacyl-sn-glycerol(16:1(9Z)/20:5(5Z,8Z,11Z,14Z,17Z)) + Phosphatidylcholine(18:0/20:4(5Z,8Z,11Z,14Z)) => 1-18:0-2-lysophosphatidylcholine + Triacylglycerol (16:1(9Z)/20:5(5Z,8Z,11Z,14Z,17Z)/20:4(5Z,8Z,11Z,14Z))  (cytosol)
   Genes: CylT024712-RA or CylT028751-RA
   Note: Reaction included by getModelFromHomology

661. Phospholipid: diacylglycerol acyltransferase (16:1(9Z)/20:5(5Z,8Z,11Z,14Z,17Z)/20:4(5Z,8Z,11Z,14Z))
   1,2-Diacyl-sn-glycerol(16:1(9Z)/20:5(5Z,8Z,11Z,14Z,17Z)) + Phosphatidylcholine(18:2(9Z,12Z)/20:4(5Z,8Z,11Z,14Z)) => 1-18:2(9Z,12Z)-2-lysophosphatidylcholine + Triacylglycerol (16:1(9Z)/20:5(5Z,8Z,11Z,14Z,17Z)/20:4(5Z,8Z,11Z,14Z))  (cytosol)
   Genes: CylT024712-RA or CylT028751-RA
   Note: Reaction included by getModelFromHomology

662. Phospholipid: diacylglycerol acyltransferase (16:1(9Z)/20:5(5Z,8Z,11Z,14Z,17Z)/20:4(5Z,8Z,11Z,14Z))
   1,2-Diacyl-sn-glycerol(16:1(9Z)/20:5(5Z,8Z,11Z,14Z,17Z)) + Phosphatidylcholine(18:1(9Z)/20:4(5Z,8Z,11Z,14Z)) => 1-18:1(9Z)-2-lysophosphatidylcholine + Triacylglycerol (16:1(9Z)/20:5(5Z,8Z,11Z,14Z,17Z)/20:4(5Z,8Z,11Z,14Z))  (cytosol)
   Genes: CylT024712-RA or CylT028751-RA
   Note: Reaction included by getModelFromHomology

663. Phospholipid: diacylglycerol acyltransferase (16:1(9Z)/20:5(5Z,8Z,11Z,14Z,17Z)/20:4(5Z,8Z,11Z,14Z))
   1,2-Diacyl-sn-glycerol(16:1(9Z)/20:5(5Z,8Z,11Z,14Z,17Z)) + Phosphatidylcholine(20:5(5Z,8Z,11Z,14Z,17Z)/20:4(5Z,8Z,11Z,14Z)) => 1-20:5(5Z,8Z,11Z,14Z,17Z)-2-lysophosphatidylcholine + Triacylglycerol (16:1(9Z)/20:5(5Z,8Z,11Z,14Z,17Z)/20:4(5Z,8Z,11Z,14Z))  (cytosol)
   Genes: CylT024712-RA or CylT028751-RA
   Note: Reaction included by getModelFromHomology

664. Phospholipid: diacylglycerol acyltransferase (16:1(9Z)/20:5(5Z,8Z,11Z,14Z,17Z)/20:4(5Z,8Z,11Z,14Z))
   1,2-Diacyl-sn-glycerol(16:1(9Z)/20:5(5Z,8Z,11Z,14Z,17Z)) + Phosphatidylcholine(22:6(4Z,7Z,10Z,13Z,16Z,19Z)/20:4(5Z,8Z,11Z,14Z)) => 1-22:6(4Z,7Z,10Z,13Z,16Z,19Z)-2-lysophosphatidylcholine + Triacylglycerol (16:1(9Z)/20:5(5Z,8Z,11Z,14Z,17Z)/20:4(5Z,8Z,11Z,14Z))  (cytosol)
   Genes: CylT024712-RA or CylT028751-RA
   Note: Reaction included by getModelFromHomology

665. Phospholipid: diacylglycerol acyltransferase (16:1(9Z)/20:5(5Z,8Z,11Z,14Z,17Z)/20:4(5Z,8Z,11Z,14Z))
   1,2-Diacyl-sn-glycerol(16:1(9Z)/20:5(5Z,8Z,11Z,14Z,17Z)) + Phosphatidylethanolamine(14:0/20:4(5Z,8Z,11Z,14Z)) => 1-Acyl-sn-glycero-3-phosphoethanolamine (n-C14:0) + Triacylglycerol (16:1(9Z)/20:5(5Z,8Z,11Z,14Z,17Z)/20:4(5Z,8Z,11Z,14Z))  (cytosol)
   Genes: CylT024712-RA or CylT028751-RA
   Note: Reaction included by getModelFromHomology

666. Phospholipid: diacylglycerol acyltransferase (16:1(9Z)/20:5(5Z,8Z,11Z,14Z,17Z)/20:4(5Z,8Z,11Z,14Z))
   1,2-Diacyl-sn-glycerol(16:1(9Z)/20:5(5Z,8Z,11Z,14Z,17Z)) + Phosphatidylethanolamine(16:0/20:4(5Z,8Z,11Z,14Z)) => 1-Acyl-sn-glycero-3-phosphoethanolamine (n-C16:0) + Triacylglycerol (16:1(9Z)/20:5(5Z,8Z,11Z,14Z,17Z)/20:4(5Z,8Z,11Z,14Z))  (cytosol)
   Genes: CylT024712-RA or CylT028751-RA
   Note: Reaction included by getModelFromHomology

667. Phospholipid: diacylglycerol acyltransferase (16:1(9Z)/20:5(5Z,8Z,11Z,14Z,17Z)/20:4(5Z,8Z,11Z,14Z))
   1,2-Diacyl-sn-glycerol(16:1(9Z)/20:5(5Z,8Z,11Z,14Z,17Z)) + Phosphatidylethanolamine(16:1(9Z)/20:4(5Z,8Z,11Z,14Z)) => 1-Acyl-sn-glycero-3-phosphoethanolamine (n-C16:1) + Triacylglycerol (16:1(9Z)/20:5(5Z,8Z,11Z,14Z,17Z)/20:4(5Z,8Z,11Z,14Z))  (cytosol)
   Genes: CylT024712-RA or CylT028751-RA
   Note: Reaction included by getModelFromHomology

668. Phospholipid: diacylglycerol acyltransferase (16:1(9Z)/20:5(5Z,8Z,11Z,14Z,17Z)/20:4(5Z,8Z,11Z,14Z))
   1,2-Diacyl-sn-glycerol(16:1(9Z)/20:5(5Z,8Z,11Z,14Z,17Z)) + Phosphatidylethanolamine(18:0/20:4(5Z,8Z,11Z,14Z)) => 1-Acyl-sn-glycero-3-phosphoethanolamine (n-C18:0) + Triacylglycerol (16:1(9Z)/20:5(5Z,8Z,11Z,14Z,17Z)/20:4(5Z,8Z,11Z,14Z))  (cytosol)
   Genes: CylT024712-RA or CylT028751-RA
   Note: Reaction included by getModelFromHomology

669. Phospholipid: diacylglycerol acyltransferase (16:1(9Z)/20:5(5Z,8Z,11Z,14Z,17Z)/20:4(5Z,8Z,11Z,14Z))
   1,2-Diacyl-sn-glycerol(16:1(9Z)/20:5(5Z,8Z,11Z,14Z,17Z)) + Phosphatidylethanolamine(18:2(9Z,12Z)/20:4(5Z,8Z,11Z,14Z)) => 1-18:2(9Z,12Z)-2-lysophosphatidylethanolamine + Triacylglycerol (16:1(9Z)/20:5(5Z,8Z,11Z,14Z,17Z)/20:4(5Z,8Z,11Z,14Z))  (cytosol)
   Genes: CylT024712-RA or CylT028751-RA
   Note: Reaction included by getModelFromHomology

670. Phospholipid: diacylglycerol acyltransferase (16:1(9Z)/20:5(5Z,8Z,11Z,14Z,17Z)/20:4(5Z,8Z,11Z,14Z))
   1,2-Diacyl-sn-glycerol(16:1(9Z)/20:5(5Z,8Z,11Z,14Z,17Z)) + Phosphatidylethanolamine(18:1(9Z)/20:4(5Z,8Z,11Z,14Z)) => 1-Acyl-sn-glycero-3-phosphoethanolamine (n-C18:1) + Triacylglycerol (16:1(9Z)/20:5(5Z,8Z,11Z,14Z,17Z)/20:4(5Z,8Z,11Z,14Z))  (cytosol)
   Genes: CylT024712-RA or CylT028751-RA
   Note: Reaction included by getModelFromHomology

671. Phospholipid: diacylglycerol acyltransferase (16:1(9Z)/20:5(5Z,8Z,11Z,14Z,17Z)/20:4(5Z,8Z,11Z,14Z))
   1,2-Diacyl-sn-glycerol(16:1(9Z)/20:5(5Z,8Z,11Z,14Z,17Z)) + Phosphatidylethanolamine(20:5(5Z,8Z,11Z,14Z,17Z)/20:4(5Z,8Z,11Z,14Z)) => 1-20:5(5Z,8Z,11Z,14Z,17Z)-2-lysophosphatidylethanolamine + Triacylglycerol (16:1(9Z)/20:5(5Z,8Z,11Z,14Z,17Z)/20:4(5Z,8Z,11Z,14Z))  (cytosol)
   Genes: CylT024712-RA or CylT028751-RA
   Note: Reaction included by getModelFromHomology

672. Phospholipid: diacylglycerol acyltransferase (16:1(9Z)/20:5(5Z,8Z,11Z,14Z,17Z)/20:4(5Z,8Z,11Z,14Z))
   1,2-Diacyl-sn-glycerol(16:1(9Z)/20:5(5Z,8Z,11Z,14Z,17Z)) + Phosphatidylethanolamine(22:6(4Z,7Z,10Z,13Z,16Z,19Z)/20:4(5Z,8Z,11Z,14Z)) => 1-22:6(4Z,7Z,10Z,13Z,16Z,19Z)-2-lysophosphatidylethanolamine + Triacylglycerol (16:1(9Z)/20:5(5Z,8Z,11Z,14Z,17Z)/20:4(5Z,8Z,11Z,14Z))  (cytosol)
   Genes: CylT024712-RA or CylT028751-RA
   Note: Reaction included by getModelFromHomology

673. Phospholipid: diacylglycerol acyltransferase (16:1(9Z)/20:5(5Z,8Z,11Z,14Z,17Z)/22:6(4Z,7Z,10Z,13Z,16Z,19Z))
   1,2-Diacyl-sn-glycerol(16:1(9Z)/20:5(5Z,8Z,11Z,14Z,17Z)) + Phosphatidylcholine(14:0/22:6(4Z,7Z,10Z,13Z,16Z,19Z)) => 1-14:0-2-lysophosphatidylcholine + Triacylglycerol (16:1(9Z)/20:5(5Z,8Z,11Z,14Z,17Z)/22:6(4Z,7Z,10Z,13Z,16Z,19Z))  (cytosol)
   Genes: CylT024712-RA or CylT028751-RA
   Note: Reaction included by getModelFromHomology

674. Phospholipid: diacylglycerol acyltransferase (16:1(9Z)/20:5(5Z,8Z,11Z,14Z,17Z)/22:6(4Z,7Z,10Z,13Z,16Z,19Z))
   1,2-Diacyl-sn-glycerol(16:1(9Z)/20:5(5Z,8Z,11Z,14Z,17Z)) + Phosphatidylcholine(16:0/22:6(4Z,7Z,10Z,13Z,16Z,19Z)) => 1-16:0-2-lysophosphatidylcholine + Triacylglycerol (16:1(9Z)/20:5(5Z,8Z,11Z,14Z,17Z)/22:6(4Z,7Z,10Z,13Z,16Z,19Z))  (cytosol)
   Genes: CylT024712-RA or CylT028751-RA
   Note: Reaction included by getModelFromHomology

675. Phospholipid: diacylglycerol acyltransferase (16:1(9Z)/20:5(5Z,8Z,11Z,14Z,17Z)/22:6(4Z,7Z,10Z,13Z,16Z,19Z))
   1,2-Diacyl-sn-glycerol(16:1(9Z)/20:5(5Z,8Z,11Z,14Z,17Z)) + Phosphatidylcholine(16:1(9Z)/22:6(4Z,7Z,10Z,13Z,16Z,19Z)) => 1-16:1(9Z)-2-lysophosphatidylcholine + Triacylglycerol (16:1(9Z)/20:5(5Z,8Z,11Z,14Z,17Z)/22:6(4Z,7Z,10Z,13Z,16Z,19Z))  (cytosol)
   Genes: CylT024712-RA or CylT028751-RA
   Note: Reaction included by getModelFromHomology

676. Phospholipid: diacylglycerol acyltransferase (16:1(9Z)/20:5(5Z,8Z,11Z,14Z,17Z)/22:6(4Z,7Z,10Z,13Z,16Z,19Z))
   1,2-Diacyl-sn-glycerol(16:1(9Z)/20:5(5Z,8Z,11Z,14Z,17Z)) + Phosphatidylcholine(18:0/22:6(4Z,7Z,10Z,13Z,16Z,19Z)) => 1-18:0-2-lysophosphatidylcholine + Triacylglycerol (16:1(9Z)/20:5(5Z,8Z,11Z,14Z,17Z)/22:6(4Z,7Z,10Z,13Z,16Z,19Z))  (cytosol)
   Genes: CylT024712-RA or CylT028751-RA
   Note: Reaction included by getModelFromHomology

677. Phospholipid: diacylglycerol acyltransferase (16:1(9Z)/20:5(5Z,8Z,11Z,14Z,17Z)/22:6(4Z,7Z,10Z,13Z,16Z,19Z))
   1,2-Diacyl-sn-glycerol(16:1(9Z)/20:5(5Z,8Z,11Z,14Z,17Z)) + Phosphatidylcholine(18:1(9Z)/22:6(4Z,7Z,10Z,13Z,16Z,19Z)) => 1-18:1(9Z)-2-lysophosphatidylcholine + Triacylglycerol (16:1(9Z)/20:5(5Z,8Z,11Z,14Z,17Z)/22:6(4Z,7Z,10Z,13Z,16Z,19Z))  (cytosol)
   Genes: CylT024712-RA or CylT028751-RA
   Note: Reaction included by getModelFromHomology

678. Phospholipid: diacylglycerol acyltransferase (16:1(9Z)/20:5(5Z,8Z,11Z,14Z,17Z)/22:6(4Z,7Z,10Z,13Z,16Z,19Z))
   1,2-Diacyl-sn-glycerol(16:1(9Z)/20:5(5Z,8Z,11Z,14Z,17Z)) + Phosphatidylcholine(20:5(5Z,8Z,11Z,14Z,17Z)/22:6(4Z,7Z,10Z,13Z,16Z,19Z)) => 1-20:5(5Z,8Z,11Z,14Z,17Z)-2-lysophosphatidylcholine + Triacylglycerol (16:1(9Z)/20:5(5Z,8Z,11Z,14Z,17Z)/22:6(4Z,7Z,10Z,13Z,16Z,19Z))  (cytosol)
   Genes: CylT024712-RA or CylT028751-RA
   Note: Reaction included by getModelFromHomology

679. Phospholipid: diacylglycerol acyltransferase (16:1(9Z)/20:5(5Z,8Z,11Z,14Z,17Z)/22:6(4Z,7Z,10Z,13Z,16Z,19Z))
   1,2-Diacyl-sn-glycerol(16:1(9Z)/20:5(5Z,8Z,11Z,14Z,17Z)) + Phosphatidylcholine(22:6(4Z,7Z,10Z,13Z,16Z,19Z)/22:6(4Z,7Z,10Z,13Z,16Z,19Z)) => 1-22:6(4Z,7Z,10Z,13Z,16Z,19Z)-2-lysophosphatidylcholine + Triacylglycerol (16:1(9Z)/20:5(5Z,8Z,11Z,14Z,17Z)/22:6(4Z,7Z,10Z,13Z,16Z,19Z))  (cytosol)
   Genes: CylT024712-RA or CylT028751-RA
   Note: Reaction included by getModelFromHomology

680. Phospholipid: diacylglycerol acyltransferase (16:1(9Z)/20:5(5Z,8Z,11Z,14Z,17Z)/22:6(4Z,7Z,10Z,13Z,16Z,19Z))
   1,2-Diacyl-sn-glycerol(16:1(9Z)/20:5(5Z,8Z,11Z,14Z,17Z)) + Phosphatidylcholine(18:2(9Z,12Z)/22:6(4Z,7Z,10Z,13Z,16Z,19Z)) => 1-18:2(9Z,12Z)-2-lysophosphatidylcholine + Triacylglycerol (16:1(9Z)/20:5(5Z,8Z,11Z,14Z,17Z)/22:6(4Z,7Z,10Z,13Z,16Z,19Z))  (cytosol)
   Genes: CylT024712-RA or CylT028751-RA
   Note: Reaction included by getModelFromHomology

681. Phospholipid: diacylglycerol acyltransferase (16:1(9Z)/20:5(5Z,8Z,11Z,14Z,17Z)/22:6(4Z,7Z,10Z,13Z,16Z,19Z))
   1,2-Diacyl-sn-glycerol(16:1(9Z)/20:5(5Z,8Z,11Z,14Z,17Z)) + Phosphatidylethanolamine(14:0/22:6(4Z,7Z,10Z,13Z,16Z,19Z)) => 1-Acyl-sn-glycero-3-phosphoethanolamine (n-C14:0) + Triacylglycerol (16:1(9Z)/20:5(5Z,8Z,11Z,14Z,17Z)/22:6(4Z,7Z,10Z,13Z,16Z,19Z))  (cytosol)
   Genes: CylT024712-RA or CylT028751-RA
   Note: Reaction included by getModelFromHomology

682. Phospholipid: diacylglycerol acyltransferase (16:1(9Z)/20:5(5Z,8Z,11Z,14Z,17Z)/22:6(4Z,7Z,10Z,13Z,16Z,19Z))
   1,2-Diacyl-sn-glycerol(16:1(9Z)/20:5(5Z,8Z,11Z,14Z,17Z)) + Phosphatidylethanolamine(16:0/22:6(4Z,7Z,10Z,13Z,16Z,19Z)) => 1-Acyl-sn-glycero-3-phosphoethanolamine (n-C16:0) + Triacylglycerol (16:1(9Z)/20:5(5Z,8Z,11Z,14Z,17Z)/22:6(4Z,7Z,10Z,13Z,16Z,19Z))  (cytosol)
   Genes: CylT024712-RA or CylT028751-RA
   Note: Reaction included by getModelFromHomology

683. Phospholipid: diacylglycerol acyltransferase (16:1(9Z)/20:5(5Z,8Z,11Z,14Z,17Z)/22:6(4Z,7Z,10Z,13Z,16Z,19Z))
   1,2-Diacyl-sn-glycerol(16:1(9Z)/20:5(5Z,8Z,11Z,14Z,17Z)) + Phosphatidylethanolamine(16:1(9Z)/22:6(4Z,7Z,10Z,13Z,16Z,19Z)) => 1-Acyl-sn-glycero-3-phosphoethanolamine (n-C16:1) + Triacylglycerol (16:1(9Z)/20:5(5Z,8Z,11Z,14Z,17Z)/22:6(4Z,7Z,10Z,13Z,16Z,19Z))  (cytosol)
   Genes: CylT024712-RA or CylT028751-RA
   Note: Reaction included by getModelFromHomology

684. Phospholipid: diacylglycerol acyltransferase (16:1(9Z)/20:5(5Z,8Z,11Z,14Z,17Z)/22:6(4Z,7Z,10Z,13Z,16Z,19Z))
   1,2-Diacyl-sn-glycerol(16:1(9Z)/20:5(5Z,8Z,11Z,14Z,17Z)) + Phosphatidylethanolamine(18:0/22:6(4Z,7Z,10Z,13Z,16Z,19Z)) => 1-Acyl-sn-glycero-3-phosphoethanolamine (n-C18:0) + Triacylglycerol (16:1(9Z)/20:5(5Z,8Z,11Z,14Z,17Z)/22:6(4Z,7Z,10Z,13Z,16Z,19Z))  (cytosol)
   Genes: CylT024712-RA or CylT028751-RA
   Note: Reaction included by getModelFromHomology

685. Phospholipid: diacylglycerol acyltransferase (16:1(9Z)/20:5(5Z,8Z,11Z,14Z,17Z)/22:6(4Z,7Z,10Z,13Z,16Z,19Z))
   1,2-Diacyl-sn-glycerol(16:1(9Z)/20:5(5Z,8Z,11Z,14Z,17Z)) + Phosphatidylethanolamine(18:1(9Z)/22:6(4Z,7Z,10Z,13Z,16Z,19Z)) => 1-Acyl-sn-glycero-3-phosphoethanolamine (n-C18:1) + Triacylglycerol (16:1(9Z)/20:5(5Z,8Z,11Z,14Z,17Z)/22:6(4Z,7Z,10Z,13Z,16Z,19Z))  (cytosol)
   Genes: CylT024712-RA or CylT028751-RA
   Note: Reaction included by getModelFromHomology

686. Phospholipid: diacylglycerol acyltransferase (16:1(9Z)/20:5(5Z,8Z,11Z,14Z,17Z)/22:6(4Z,7Z,10Z,13Z,16Z,19Z))
   1,2-Diacyl-sn-glycerol(16:1(9Z)/20:5(5Z,8Z,11Z,14Z,17Z)) + Phosphatidylethanolamine(20:5(5Z,8Z,11Z,14Z,17Z)/22:6(4Z,7Z,10Z,13Z,16Z,19Z)) => 1-20:5(5Z,8Z,11Z,14Z,17Z)-2-lysophosphatidylethanolamine + Triacylglycerol (16:1(9Z)/20:5(5Z,8Z,11Z,14Z,17Z)/22:6(4Z,7Z,10Z,13Z,16Z,19Z))  (cytosol)
   Genes: CylT024712-RA or CylT028751-RA
   Note: Reaction included by getModelFromHomology

687. Phospholipid: diacylglycerol acyltransferase (16:1(9Z)/20:5(5Z,8Z,11Z,14Z,17Z)/22:6(4Z,7Z,10Z,13Z,16Z,19Z))
   1,2-Diacyl-sn-glycerol(16:1(9Z)/20:5(5Z,8Z,11Z,14Z,17Z)) + Phosphatidylethanolamine(22:6(4Z,7Z,10Z,13Z,16Z,19Z)/22:6(4Z,7Z,10Z,13Z,16Z,19Z)) => 1-22:6(4Z,7Z,10Z,13Z,16Z,19Z)-2-lysophosphatidylethanolamine + Triacylglycerol (16:1(9Z)/20:5(5Z,8Z,11Z,14Z,17Z)/22:6(4Z,7Z,10Z,13Z,16Z,19Z))  (cytosol)
   Genes: CylT024712-RA or CylT028751-RA
   Note: Reaction included by getModelFromHomology

688. Phospholipid: diacylglycerol acyltransferase (16:1(9Z)/20:5(5Z,8Z,11Z,14Z,17Z)/22:6(4Z,7Z,10Z,13Z,16Z,19Z))
   1,2-Diacyl-sn-glycerol(16:1(9Z)/20:5(5Z,8Z,11Z,14Z,17Z)) + Phosphatidylethanolamine(18:2(9Z,12Z)/22:6(4Z,7Z,10Z,13Z,16Z,19Z)) => 1-18:2(9Z,12Z)-2-lysophosphatidylethanolamine + Triacylglycerol (16:1(9Z)/20:5(5Z,8Z,11Z,14Z,17Z)/22:6(4Z,7Z,10Z,13Z,16Z,19Z))  (cytosol)
   Genes: CylT024712-RA or CylT028751-RA
   Note: Reaction included by getModelFromHomology

689. Phospholipid: diacylglycerol acyltransferase (16:1(9Z)/20:5(5Z,8Z,11Z,14Z,17Z)/18:2(9Z,12Z))
   1,2-Diacyl-sn-glycerol(16:1(9Z)/20:5(5Z,8Z,11Z,14Z,17Z)) + Phosphatidylcholine(14:0/18:2(9Z,12Z)) => 1-14:0-2-lysophosphatidylcholine + Triacylglycerol (16:1(9Z)/20:5(5Z,8Z,11Z,14Z,17Z)/18:2(9Z,12Z))  (cytosol)
   Genes: CylT024712-RA or CylT028751-RA
   Note: Reaction included by getModelFromHomology

690. Phospholipid: diacylglycerol acyltransferase (16:1(9Z)/20:5(5Z,8Z,11Z,14Z,17Z)/18:2(9Z,12Z))
   1,2-Diacyl-sn-glycerol(16:1(9Z)/20:5(5Z,8Z,11Z,14Z,17Z)) + Phosphatidylcholine(16:0/18:2(9Z,12Z)) => 1-16:0-2-lysophosphatidylcholine + Triacylglycerol (16:1(9Z)/20:5(5Z,8Z,11Z,14Z,17Z)/18:2(9Z,12Z))  (cytosol)
   Genes: CylT024712-RA or CylT028751-RA
   Note: Reaction included by getModelFromHomology

691. Phospholipid: diacylglycerol acyltransferase (16:1(9Z)/20:5(5Z,8Z,11Z,14Z,17Z)/18:2(9Z,12Z))
   1,2-Diacyl-sn-glycerol(16:1(9Z)/20:5(5Z,8Z,11Z,14Z,17Z)) + Phosphatidylcholine(16:1(9Z)/18:2(9Z,12Z)) => 1-16:1(9Z)-2-lysophosphatidylcholine + Triacylglycerol (16:1(9Z)/20:5(5Z,8Z,11Z,14Z,17Z)/18:2(9Z,12Z))  (cytosol)
   Genes: CylT024712-RA or CylT028751-RA
   Note: Reaction included by getModelFromHomology

692. Phospholipid: diacylglycerol acyltransferase (16:1(9Z)/20:5(5Z,8Z,11Z,14Z,17Z)/18:2(9Z,12Z))
   1,2-Diacyl-sn-glycerol(16:1(9Z)/20:5(5Z,8Z,11Z,14Z,17Z)) + Phosphatidylcholine(18:0/18:2(9Z,12Z)) => 1-18:0-2-lysophosphatidylcholine + Triacylglycerol (16:1(9Z)/20:5(5Z,8Z,11Z,14Z,17Z)/18:2(9Z,12Z))  (cytosol)
   Genes: CylT024712-RA or CylT028751-RA
   Note: Reaction included by getModelFromHomology

693. Phospholipid: diacylglycerol acyltransferase (16:1(9Z)/20:5(5Z,8Z,11Z,14Z,17Z)/18:2(9Z,12Z))
   1,2-Diacyl-sn-glycerol(16:1(9Z)/20:5(5Z,8Z,11Z,14Z,17Z)) + Phosphatidylcholine(18:2(9Z,12Z)/18:2(9Z,12Z)) => 1-18:2(9Z,12Z)-2-lysophosphatidylcholine + Triacylglycerol (16:1(9Z)/20:5(5Z,8Z,11Z,14Z,17Z)/18:2(9Z,12Z))  (cytosol)
   Genes: CylT024712-RA or CylT028751-RA
   Note: Reaction included by getModelFromHomology

694. Phospholipid: diacylglycerol acyltransferase (16:1(9Z)/20:5(5Z,8Z,11Z,14Z,17Z)/18:2(9Z,12Z))
   1,2-Diacyl-sn-glycerol(16:1(9Z)/20:5(5Z,8Z,11Z,14Z,17Z)) + Phosphatidylcholine(18:1(9Z)/18:2(9Z,12Z)) => 1-18:1(9Z)-2-lysophosphatidylcholine + Triacylglycerol (16:1(9Z)/20:5(5Z,8Z,11Z,14Z,17Z)/18:2(9Z,12Z))  (cytosol)
   Genes: CylT024712-RA or CylT028751-RA
   Note: Reaction included by getModelFromHomology

695. Phospholipid: diacylglycerol acyltransferase (16:1(9Z)/20:5(5Z,8Z,11Z,14Z,17Z)/18:2(9Z,12Z))
   1,2-Diacyl-sn-glycerol(16:1(9Z)/20:5(5Z,8Z,11Z,14Z,17Z)) + Phosphatidylcholine(20:5(5Z,8Z,11Z,14Z,17Z)/18:2(9Z,12Z)) => 1-20:5(5Z,8Z,11Z,14Z,17Z)-2-lysophosphatidylcholine + Triacylglycerol (16:1(9Z)/20:5(5Z,8Z,11Z,14Z,17Z)/18:2(9Z,12Z))  (cytosol)
   Genes: CylT024712-RA or CylT028751-RA
   Note: Reaction included by getModelFromHomology

696. Phospholipid: diacylglycerol acyltransferase (16:1(9Z)/20:5(5Z,8Z,11Z,14Z,17Z)/18:2(9Z,12Z))
   1,2-Diacyl-sn-glycerol(16:1(9Z)/20:5(5Z,8Z,11Z,14Z,17Z)) + Phosphatidylcholine(22:6(4Z,7Z,10Z,13Z,16Z,19Z)/18:2(9Z,12Z)) => 1-22:6(4Z,7Z,10Z,13Z,16Z,19Z)-2-lysophosphatidylcholine + Triacylglycerol (16:1(9Z)/20:5(5Z,8Z,11Z,14Z,17Z)/18:2(9Z,12Z))  (cytosol)
   Genes: CylT024712-RA or CylT028751-RA
   Note: Reaction included by getModelFromHomology

697. Phospholipid: diacylglycerol acyltransferase (16:1(9Z)/20:5(5Z,8Z,11Z,14Z,17Z)/18:2(9Z,12Z))
   1,2-Diacyl-sn-glycerol(16:1(9Z)/20:5(5Z,8Z,11Z,14Z,17Z)) + Phosphatidylethanolamine(14:0/18:2(9Z,12Z)) => 1-Acyl-sn-glycero-3-phosphoethanolamine (n-C14:0) + Triacylglycerol (16:1(9Z)/20:5(5Z,8Z,11Z,14Z,17Z)/18:2(9Z,12Z))  (cytosol)
   Genes: CylT024712-RA or CylT028751-RA
   Note: Reaction included by getModelFromHomology

698. Phospholipid: diacylglycerol acyltransferase (16:1(9Z)/20:5(5Z,8Z,11Z,14Z,17Z)/18:2(9Z,12Z))
   1,2-Diacyl-sn-glycerol(16:1(9Z)/20:5(5Z,8Z,11Z,14Z,17Z)) + Phosphatidylethanolamine(16:0/18:2(9Z,12Z)) => 1-Acyl-sn-glycero-3-phosphoethanolamine (n-C16:0) + Triacylglycerol (16:1(9Z)/20:5(5Z,8Z,11Z,14Z,17Z)/18:2(9Z,12Z))  (cytosol)
   Genes: CylT024712-RA or CylT028751-RA
   Note: Reaction included by getModelFromHomology

699. Phospholipid: diacylglycerol acyltransferase (16:1(9Z)/20:5(5Z,8Z,11Z,14Z,17Z)/18:2(9Z,12Z))
   1,2-Diacyl-sn-glycerol(16:1(9Z)/20:5(5Z,8Z,11Z,14Z,17Z)) + Phosphatidylethanolamine(16:1(9Z)/18:2(9Z,12Z)) => 1-Acyl-sn-glycero-3-phosphoethanolamine (n-C16:1) + Triacylglycerol (16:1(9Z)/20:5(5Z,8Z,11Z,14Z,17Z)/18:2(9Z,12Z))  (cytosol)
   Genes: CylT024712-RA or CylT028751-RA
   Note: Reaction included by getModelFromHomology

700. Phospholipid: diacylglycerol acyltransferase (16:1(9Z)/20:5(5Z,8Z,11Z,14Z,17Z)/18:2(9Z,12Z))
   1,2-Diacyl-sn-glycerol(16:1(9Z)/20:5(5Z,8Z,11Z,14Z,17Z)) + Phosphatidylethanolamine(18:0/18:2(9Z,12Z)) => 1-Acyl-sn-glycero-3-phosphoethanolamine (n-C18:0) + Triacylglycerol (16:1(9Z)/20:5(5Z,8Z,11Z,14Z,17Z)/18:2(9Z,12Z))  (cytosol)
   Genes: CylT024712-RA or CylT028751-RA
   Note: Reaction included by getModelFromHomology

701. Phospholipid: diacylglycerol acyltransferase (16:1(9Z)/20:5(5Z,8Z,11Z,14Z,17Z)/18:2(9Z,12Z))
   1,2-Diacyl-sn-glycerol(16:1(9Z)/20:5(5Z,8Z,11Z,14Z,17Z)) + Phosphatidylethanolamine(18:2(9Z,12Z)/18:2(9Z,12Z)) => 1-18:2(9Z,12Z)-2-lysophosphatidylethanolamine + Triacylglycerol (16:1(9Z)/20:5(5Z,8Z,11Z,14Z,17Z)/18:2(9Z,12Z))  (cytosol)
   Genes: CylT024712-RA or CylT028751-RA
   Note: Reaction included by getModelFromHomology

702. Phospholipid: diacylglycerol acyltransferase (16:1(9Z)/20:5(5Z,8Z,11Z,14Z,17Z)/18:2(9Z,12Z))
   1,2-Diacyl-sn-glycerol(16:1(9Z)/20:5(5Z,8Z,11Z,14Z,17Z)) + Phosphatidylethanolamine(18:1(9Z)/18:2(9Z,12Z)) => 1-Acyl-sn-glycero-3-phosphoethanolamine (n-C18:1) + Triacylglycerol (16:1(9Z)/20:5(5Z,8Z,11Z,14Z,17Z)/18:2(9Z,12Z))  (cytosol)
   Genes: CylT024712-RA or CylT028751-RA
   Note: Reaction included by getModelFromHomology

703. Phospholipid: diacylglycerol acyltransferase (16:1(9Z)/20:5(5Z,8Z,11Z,14Z,17Z)/18:2(9Z,12Z))
   1,2-Diacyl-sn-glycerol(16:1(9Z)/20:5(5Z,8Z,11Z,14Z,17Z)) + Phosphatidylethanolamine(20:5(5Z,8Z,11Z,14Z,17Z)/18:2(9Z,12Z)) => 1-20:5(5Z,8Z,11Z,14Z,17Z)-2-lysophosphatidylethanolamine + Triacylglycerol (16:1(9Z)/20:5(5Z,8Z,11Z,14Z,17Z)/18:2(9Z,12Z))  (cytosol)
   Genes: CylT024712-RA or CylT028751-RA
   Note: Reaction included by getModelFromHomology

704. Phospholipid: diacylglycerol acyltransferase (16:1(9Z)/20:5(5Z,8Z,11Z,14Z,17Z)/18:2(9Z,12Z))
   1,2-Diacyl-sn-glycerol(16:1(9Z)/20:5(5Z,8Z,11Z,14Z,17Z)) + Phosphatidylethanolamine(22:6(4Z,7Z,10Z,13Z,16Z,19Z)/18:2(9Z,12Z)) => 1-22:6(4Z,7Z,10Z,13Z,16Z,19Z)-2-lysophosphatidylethanolamine + Triacylglycerol (16:1(9Z)/20:5(5Z,8Z,11Z,14Z,17Z)/18:2(9Z,12Z))  (cytosol)
   Genes: CylT024712-RA or CylT028751-RA
   Note: Reaction included by getModelFromHomology

705. Phospholipid: diacylglycerol acyltransferase (16:1(9Z)/20:5(5Z,8Z,11Z,14Z,17Z)/18:1(9Z))
   1,2-Diacyl-sn-glycerol(16:1(9Z)/20:5(5Z,8Z,11Z,14Z,17Z)) + Phosphatidylcholine(14:0/18:1(9Z)) => 1-14:0-2-lysophosphatidylcholine + Triacylglycerol (16:1(9Z)/20:5(5Z,8Z,11Z,14Z,17Z)/18:1(9Z))  (cytosol)
   Genes: CylT024712-RA or CylT028751-RA
   Note: Reaction included by getModelFromHomology

706. Phospholipid: diacylglycerol acyltransferase (16:1(9Z)/20:5(5Z,8Z,11Z,14Z,17Z)/18:1(9Z))
   1,2-Diacyl-sn-glycerol(16:1(9Z)/20:5(5Z,8Z,11Z,14Z,17Z)) + Phosphatidylcholine(16:0/18:1(9Z)) => 1-16:0-2-lysophosphatidylcholine + Triacylglycerol (16:1(9Z)/20:5(5Z,8Z,11Z,14Z,17Z)/18:1(9Z))  (cytosol)
   Genes: CylT024712-RA or CylT028751-RA
   Note: Reaction included by getModelFromHomology

707. Phospholipid: diacylglycerol acyltransferase (16:1(9Z)/20:5(5Z,8Z,11Z,14Z,17Z)/18:1(9Z))
   1,2-Diacyl-sn-glycerol(16:1(9Z)/20:5(5Z,8Z,11Z,14Z,17Z)) + Phosphatidylcholine(16:1(9Z)/18:1(9Z)) => 1-16:1(9Z)-2-lysophosphatidylcholine + Triacylglycerol (16:1(9Z)/20:5(5Z,8Z,11Z,14Z,17Z)/18:1(9Z))  (cytosol)
   Genes: CylT024712-RA or CylT028751-RA
   Note: Reaction included by getModelFromHomology

708. Phospholipid: diacylglycerol acyltransferase (16:1(9Z)/20:5(5Z,8Z,11Z,14Z,17Z)/18:1(9Z))
   1,2-Diacyl-sn-glycerol(16:1(9Z)/20:5(5Z,8Z,11Z,14Z,17Z)) + Phosphatidylcholine(18:0/18:1(9Z)) => 1-18:0-2-lysophosphatidylcholine + Triacylglycerol (16:1(9Z)/20:5(5Z,8Z,11Z,14Z,17Z)/18:1(9Z))  (cytosol)
   Genes: CylT024712-RA or CylT028751-RA
   Note: Reaction included by getModelFromHomology

709. Phospholipid: diacylglycerol acyltransferase (16:1(9Z)/20:5(5Z,8Z,11Z,14Z,17Z)/18:1(9Z))
   1,2-Diacyl-sn-glycerol(16:1(9Z)/20:5(5Z,8Z,11Z,14Z,17Z)) + Phosphatidylcholine(18:1(9Z)/18:1(9Z)) => 1-18:1(9Z)-2-lysophosphatidylcholine + Triacylglycerol (16:1(9Z)/20:5(5Z,8Z,11Z,14Z,17Z)/18:1(9Z))  (cytosol)
   Genes: CylT024712-RA or CylT028751-RA
   Note: Reaction included by getModelFromHomology

710. Phospholipid: diacylglycerol acyltransferase (16:1(9Z)/20:5(5Z,8Z,11Z,14Z,17Z)/18:1(9Z))
   1,2-Diacyl-sn-glycerol(16:1(9Z)/20:5(5Z,8Z,11Z,14Z,17Z)) + Phosphatidylcholine(20:5(5Z,8Z,11Z,14Z,17Z)/18:1(9Z)) => 1-20:5(5Z,8Z,11Z,14Z,17Z)-2-lysophosphatidylcholine + Triacylglycerol (16:1(9Z)/20:5(5Z,8Z,11Z,14Z,17Z)/18:1(9Z))  (cytosol)
   Genes: CylT024712-RA or CylT028751-RA
   Note: Reaction included by getModelFromHomology

711. Phospholipid: diacylglycerol acyltransferase (16:1(9Z)/20:5(5Z,8Z,11Z,14Z,17Z)/18:1(9Z))
   1,2-Diacyl-sn-glycerol(16:1(9Z)/20:5(5Z,8Z,11Z,14Z,17Z)) + Phosphatidylcholine(22:6(4Z,7Z,10Z,13Z,16Z,19Z)/18:1(9Z)) => 1-22:6(4Z,7Z,10Z,13Z,16Z,19Z)-2-lysophosphatidylcholine + Triacylglycerol (16:1(9Z)/20:5(5Z,8Z,11Z,14Z,17Z)/18:1(9Z))  (cytosol)
   Genes: CylT024712-RA or CylT028751-RA
   Note: Reaction included by getModelFromHomology

712. Phospholipid: diacylglycerol acyltransferase (16:1(9Z)/20:5(5Z,8Z,11Z,14Z,17Z)/18:1(9Z))
   1,2-Diacyl-sn-glycerol(16:1(9Z)/20:5(5Z,8Z,11Z,14Z,17Z)) + Phosphatidylcholine(18:2(9Z,12Z)/18:1(9Z)) => 1-18:2(9Z,12Z)-2-lysophosphatidylcholine + Triacylglycerol (16:1(9Z)/20:5(5Z,8Z,11Z,14Z,17Z)/18:1(9Z))  (cytosol)
   Genes: CylT024712-RA or CylT028751-RA
   Note: Reaction included by getModelFromHomology

713. Phospholipid: diacylglycerol acyltransferase (16:1(9Z)/20:5(5Z,8Z,11Z,14Z,17Z)/18:1(9Z))
   1,2-Diacyl-sn-glycerol(16:1(9Z)/20:5(5Z,8Z,11Z,14Z,17Z)) + Phosphatidylethanolamine(14:0/18:1(9Z)) => 1-Acyl-sn-glycero-3-phosphoethanolamine (n-C14:0) + Triacylglycerol (16:1(9Z)/20:5(5Z,8Z,11Z,14Z,17Z)/18:1(9Z))  (cytosol)
   Genes: CylT024712-RA or CylT028751-RA
   Note: Reaction included by getModelFromHomology

714. Phospholipid: diacylglycerol acyltransferase (16:1(9Z)/20:5(5Z,8Z,11Z,14Z,17Z)/18:1(9Z))
   1,2-Diacyl-sn-glycerol(16:1(9Z)/20:5(5Z,8Z,11Z,14Z,17Z)) + Phosphatidylethanolamine(16:0/18:1(9Z)) => 1-Acyl-sn-glycero-3-phosphoethanolamine (n-C16:0) + Triacylglycerol (16:1(9Z)/20:5(5Z,8Z,11Z,14Z,17Z)/18:1(9Z))  (cytosol)
   Genes: CylT024712-RA or CylT028751-RA
   Note: Reaction included by getModelFromHomology

715. Phospholipid: diacylglycerol acyltransferase (16:1(9Z)/20:5(5Z,8Z,11Z,14Z,17Z)/18:1(9Z))
   1,2-Diacyl-sn-glycerol(16:1(9Z)/20:5(5Z,8Z,11Z,14Z,17Z)) + Phosphatidylethanolamine(16:1(9Z)/18:1(9Z)) => 1-Acyl-sn-glycero-3-phosphoethanolamine (n-C16:1) + Triacylglycerol (16:1(9Z)/20:5(5Z,8Z,11Z,14Z,17Z)/18:1(9Z))  (cytosol)
   Genes: CylT024712-RA or CylT028751-RA
   Note: Reaction included by getModelFromHomology

Subsystem: Triacylglycerol biosynthesis